Aromatic Compound degradation in Burkholderia gladioli
Subsystem of Burkholderia.gladioli_10_model (LanCong07/maize), a genome-scale metabolic model of Burkholderia gladioli. It holds 7 reactions and 2 genes.
The model file names no subsystems; reactions are grouped by the subsystem or pathway that their identifiers have in BiGG, VMH, KEGG or MetaCyc, so a group may be only a fragment of its pathway.

- Benzaldehyde + H2O + NAD+ <-> Benzoate + 2 H+ + NADH in the cytosol. Benzaldehyde dehydrogenase (EC 1.2.1.28, 1.2.1.29), encoded by bin1_SPAdes_re_assembly_contigs_fa_56. Rhea 11840, 11841; KEGG R01419, R01486; MetaNetX MNXR96365.
- Fumarate + Toluene <-> Benzylsuccinate in the cytosol. Benzylsuccinate synthase (EC 4.1.99.11), no gene assigned. Rhea 10416, 10417; KEGG R05598; MetaNetX MNXR96369.
- Benzylsuccinate + Succinyl-CoA <-> Benzylsuccinyl-CoA + Succinate in the cytosol. Benzylsuccinate CoA-transferase (EC 2.8.3.15), no gene assigned. Rhea 16469, 16470; KEGG R05588; MetaNetX MNXR96368.
- Benzylsuccinyl-CoA + FAD <-> FADH2 + E-Phenylitaconyl-CoA in the cytosol. Benzylsuccinyl-CoA dehydrogenase, no gene assigned. Rhea 20876, 20877; MetaNetX MNXR96367.
- H2O + E-Phenylitaconyl-CoA <-> (Hydroxymethylphenyl)succinyl-CoA in the cytosol. Phenylitaconyl-CoA hydratase (EC 4.2.1.-), no gene assigned. KEGG R05599; MetaNetX MNXR102822.
- (Hydroxymethylphenyl)succinyl-CoA + NAD+ <-> H+ + NADH + O-Succinylbenzoyl-CoA in the cytosol. 2-[hydroxy(phenyl)methyl]-succinyl-CoA dehydrogenase, no gene assigned. MetaNetX MNXR100668.
- 4-Hydroxybenzaldehyde + H2O + NAD+ <-> 4-Hydroxybenzoate + 2 H+ + NADH in the cytosol. 4-hydroxybenzaldehyde dehydrogenase (EC 1.2.1.28, 1.2.1.64), encoded by bin1_SPAdes_re_assembly_contigs_fa_22 or bin1_SPAdes_re_assembly_contigs_fa_56. Rhea 20305, 20306; KEGG R01293; MetaNetX MNXR105209.

Genes: bin1_SPAdes_re_assembly_contigs_fa_56, bin1_SPAdes_re_assembly_contigs_fa_22